AGORA2 Escherichia coli KTE240: Lipopolysaccharide biosynthesis
Organism: Escherichia coli KTE240
31 reactions and 35 genes.

reaction | equation | compartment | EC | gene rule | PMID
Glucosyltransferase IV, reversible | hydrogenphosphate + Sucrose <-> D-Fructose + D-Glucose 1-phosphate | cytosol | 2.4.1.- | WP_016239234.1 | -
3-deoxy-D-manno-octulosonic-acid 8-phosphate synthease, reversible | D-Arabinose 5-phosphate + Water + Phosphoenolpyruvate <-> 3-Deoxy-D-manno-octulosonate 8-phosphate + hydrogenphosphate | cytosol | 2.5.1.55 | A19A_RS00935 | -
3-deoxy-manno-octulosonate-8-phosphatase | Water + 3-Deoxy-D-manno-octulosonate 8-phosphate -> 3-Deoxy-D-manno-2-octulosonate + hydrogenphosphate | cytosol | 3.1.3.45 | A19A_RS06130 | -
3-deoxy-manno-octulosonate cytidylyltransferase | CTP + 3-Deoxy-D-manno-2-octulosonate -> CMP-3-deoxy-D-manno-octulosonate + Diphosphate | cytosol | 2.7.7.38 | (WP_000030755.1 or WP_001513705.1 or A19A_RS07390 or A19A_RS16605) or (A19A_RS19910 or WP_000922441.1 or A19A_RS14870) | -
3-deoxy-D-manno-octulosonic acid transferase | CMP-3-deoxy-D-manno-octulosonate + KDO-lipid IV(A) <-> CMP + proton + KDO(2)-lipid IV(A) | cytosol | 2.4.99.13 | - | -
Endotoxin Synthesis (lauroyl transferase) | Dodecanoyl-ACP (n-C12:0ACP) + KDO(2)-lipid IV(A) -> acyl carrier protein + KDO(2)-lipid IV(A) with laurate | cytosol | 2.3.1.- | A19A_RS10310 or WP_001295958.1 or A19A_RS16040 or A19A_RS12945 | -
Endotoxin Synthesis (myristoyl transferase) | KDO(2)-lipid IV(A) with laurate + Myristoyl-ACP (n-C14:0ACP) -> acyl carrier protein + KDO(2)-lipid (A) | cytosol | 2.3.1.- | WP_001296141.1 | -
heptosyltransferase I (LPS core synthesis) | ADP-L-glycero-D-manno-heptose + KDO(2)-lipid (A) -> ADP + proton + heptosyl-kdo2-lipidA | cytosol | 2.4.1.- | A19A_RS04025 | -
heptosyltransferase II (LPS core synthesis) | ADP-L-glycero-D-manno-heptose + heptosyl-kdo2-lipidA -> ADP + proton + heptosyl-heptosyl-kdo2-lipidA | cytosol | 2.4.1.- | A19A_RS04030 | -
LPS heptose kinase I (LPS core synthesis) | ATP + heptosyl-heptosyl-kdo2-lipidA -> ADP + proton + phospho-heptosyl-heptosyl-kdo2-lipidA | cytosol | 2.7.1.166 | A19A_RS03990 | -
heptosyltransferase III (LPS core synthesis) | ADP-L-glycero-D-manno-heptose + phospho-heptosyl-heptosyl-kdo2-lipidA -> ADP + proton + heptosyl-phospho-heptosyl-heptosyl-kdo2-lipidA | cytosol | 2.4.1.- | A19A_RS03980 | -
LPS heptose kinase II (LPS core synthesis) | ATP + heptosyl-phospho-heptosyl-heptosyl-kdo2-lipidA -> ADP + proton + phospho-heptosyl-phospho-heptosyl-heptosyl-kdo2-lipidA | cytosol | 2.7.1.167 | A19A_RS04005 | -
3-deoxy-D-manno-octulosonic acid transferase III (LPS core biosynthesis) | CMP-3-deoxy-D-manno-octulosonate + phospho-heptosyl-phospho-heptosyl-heptosyl-kdo2-lipidA -> CMP + proton + kdo-phospho-heptosyl-phospho-heptosyl-heptosyl-kdo2-lipidA | cytosol | 2.4.99.12 | - | -
rhamnosyltransferase I (LPS core biosynthesis) | dTDP-L-rhamnose + kdo-phospho-heptosyl-phospho-heptosyl-heptosyl-kdo2-lipidA -> dTDP + proton + inner core oligosaccharide lipid A (E coli) | cytosol | 2.4.1.- | - | -
glucosyltransferase I (LPS core synthesis) | inner core oligosaccharide lipid A (E coli) + UDPglucose -> glucosyl-inner core oligosaccharide lipid A + proton + UDP | cytosol | 2.4.1.- | A19A_RS03985 | -
galactosyltransferase I (LPS core synthesis) | glucosyl-inner core oligosaccharide lipid A + UDPglucose -> galactosyl-glucosyl-inner core oligosaccharide lipid A + proton + UDP | cytosol | 2.4.1.- | - | -
glucosyltransferase II (LPS core synthesis) | galactosyl-glucosyl-inner core oligosaccharide lipid A + UDPglucose -> glucosyl-galactosyl-glucosyl-inner core oligosaccharide lipid A + proton + UDP | cytosol | 2.4.1.- | - | -
glucosyltransferase III (LPS core synthesis) | glucosyl-galactosyl-glucosyl-inner core oligosaccharide lipid A + UDPglucose -> glucosyl-glucosyl-galactosyl-glucosyl-inner core oligosaccharide lipid A + proton + UDP | cytosol | 2.4.1.- | A19A_RS04010 | -
heptosyltransferase IV (LPS core synthesis) | ADP-L-glycero-D-manno-heptose + glucosyl-glucosyl-galactosyl-glucosyl-inner core oligosaccharide lipid A -> ADP + core oligosaccharide lipid A + proton | cytosol | 2.4.1.56 | - | -
3-deoxy-D-manno-octulosonic acid transferase | CMP-3-deoxy-D-manno-octulosonate + 2,3,23-Tetrakis(beta-hydroxymyristoyl)-D-glucosaminyl-1,6-beta-D-glucosamine 1,4-bisphosphate -> CMP + proton + KDO-lipid IV(A) | cytosol | 2.4.99.12 | - | -
sedoheptulose 7-phosphate isomerase (reversible) | Sedoheptulose 7-phosphate <-> D-Glycero-D-manno-heptose 7-phosphate | cytosol | 5.3.1.- | - | -
D-glycero-D-manno-heptose 7-phosphate kinase | ATP + D-Glycero-D-manno-heptose 7-phosphate -> ADP + D-Glycero-D-manno-heptose 1,7-bisphosphate + proton | cytosol | 2.7.1.167, 2.7.7.70 | - | -
D-glycero-D-manno-heptose 1,7-bisphosphate phosphatase | D-Glycero-D-manno-heptose 1,7-bisphosphate + Water -> D-Glycero-D-manno-heptose 1-phosphate + hydrogenphosphate | cytosol | 3.1.3.82, 3.1.3.83 | A19A_RS19780 or WP_001513821.1 | -
D-glycero-D-manno-hepose 1-phosphate adenyltransferase | ATP + D-Glycero-D-manno-heptose 1-phosphate + proton -> ADP-D-glycero-D-manno-heptose + Diphosphate | cytosol | 2.7.1.167, 2.7.7.70 | - | -
ADP-D-glycero-D-manno-heptose epimerase | ADP-D-glycero-D-manno-heptose -> ADP-L-glycero-D-manno-heptose | cytosol | 5.1.3.20 | A19A_RS04035 or WP_001309184.1 | -
dTDP-4-dehydrorhamnose reductase, reversible | dTDP-4-dehydro-6-deoxy-L-mannose(2-) + proton + Nicotinamide adenine dinucleotide phosphate - reduced <-> dTDP-L-rhamnose + Nicotinamide adenine dinucleotide phosphate | cytosol | 1.1.1.133 | A19A_RS11935 or A19A_RS11935 | -
UDP-3-O-acetylglucosamine deacetylase | Water + UDP-3-O-(3-hydroxytetradecanoyl)-N-acetylglucosamine -> Acetate + UDP-3-O-(3-hydroxytetradecanoyl)-D-glucosamine | cytosol | 3.5.1.108 | WP_000595482.1 or A19A_RS20305 | -
UDP-3-O-(3-hydroxymyristoyl)glucosamine acyltransferase | (R)-3-Hydroxytetradecanoyl-[acyl-carrier protein] + UDP-3-O-(3-hydroxytetradecanoyl)-D-glucosamine -> acyl carrier protein + proton + UDP-2,3-bis(3-hydroxytetradecanoyl)glucosamine | cytosol | 2.3.1.191 | A19A_RS19890 | -
Lipid A disaccaride synthase | 2,3-Bis(3-hydroxytetradecanoyl)-beta-D-glucosaminyl 1-phosphate + UDP-2,3-bis(3-hydroxytetradecanoyl)glucosamine -> proton + Lipid A Disaccharide + UDP | cytosol | 2.4.1.182 | WP_000139678.1 or A19A_RS19875 | -
Tetraacyldisaccharide 4kinase | ATP + Lipid A Disaccharide -> ADP + proton + 2,3,23-Tetrakis(beta-hydroxymyristoyl)-D-glucosaminyl-1,6-beta-D-glucosamine 1,4-bisphosphate | cytosol | 2.7.1.130 | A19A_RS16620 or WP_000570549.1 | -
UDP-sugar hydrolase | Water + UDP-2,3-bis(3-hydroxytetradecanoyl)glucosamine -> 2 proton + 2,3-Bis(3-hydroxytetradecanoyl)-beta-D-glucosaminyl 1-phosphate + UMP | cytosol | 3.6.1.45 | A19A_RS18270 | -

Genes: A19A_RS04035, WP_001309184.1, A19A_RS10310, WP_001295958.1, A19A_RS16040, A19A_RS12945, WP_001296141.1, A19A_RS03985, A19A_RS04010, WP_016239234.1, A19A_RS19780, WP_001513821.1, A19A_RS03990, A19A_RS04005, A19A_RS04025, A19A_RS04030, A19A_RS03980, WP_000030755.1, WP_001513705.1, A19A_RS07390, A19A_RS16605, A19A_RS19910, WP_000922441.1, A19A_RS14870, A19A_RS06130, A19A_RS00935, WP_000139678.1, A19A_RS19875, A19A_RS11935, A19A_RS16620, WP_000570549.1, A19A_RS19890, WP_000595482.1, A19A_RS20305, A19A_RS18270